# Cardiolipin Biosynthesis CL(22:5(4Z,7Z,10Z,13Z,16Z)/18:4(6Z,9Z,12Z,15Z)/18:4(6Z,9Z,12Z,15Z)/18:2(9Z,12Z)) (SMP0244723)

Organism: Homo sapiens
Category: Metabolite Pathway / Metabolic

## Description
Cardiolipin (CL) is an important component of the inner mitochondrial membrane where it constitutes about 20% of the total lipid composition. It is essential for the optimal function of numerous enzymes that are involved in mitochondrial energy metabolism (Wikipedia). Cardiolipin biosynthesis occurs mainly in the mitochondria, but there also exists an alternative synthesis route for CDP-diacylglycerol that takes place in the endoplasmic reticulum. This second route may supplement this pathway. All membrane-localized enzymes are coloured dark green in the image. First, dihydroxyacetone phosphate (or glycerone phosphate) from glycolysis is used by the cytosolic enzyme glycerol-3-phosphate dehydrogenase [NAD(+)] to synthesize sn-glycerol 3-phosphate. Second, the mitochondrial outer membrane enzyme glycerol-3-phosphate acyltransferase esterifies an acyl-group to the sn-1 position of sn-glycerol 3-phosphate to form 1-acyl-sn-glycerol 3-phosphate (lysophosphatidic acid or LPA). Third, the enzyme 1-acyl-sn-glycerol-3-phosphate acyltransferase converts LPA into phosphatidic acid (PA or 1,2-diacyl-sn-glycerol 3-phosphate) by esterifying an acyl-group to the sn-2 position of the glycerol backbone. PA is then transferred to the inner mitochondrial membrane to continue cardiolipin synthesis. Fourth, magnesium-dependent phosphatidate cytidylyltransferase catalyzes the conversion of PA into CDP-diacylglycerol. Fifth, CDP-diacylglycerol--glycerol-3-phosphate 3-phosphatidyltransferase synthesizes phosphatidylglycerophosphate (PGP). Sixth, phosphatidylglycerophosphatase and protein-tyrosine phosphatase dephosphorylates PGP to form phosphatidylglycerol (PG). Last, cardiolipin synthase catalyzes the synthesis of cardiolipin by transferring a phosphatidyl group from a second CDP-diacylglycerol to PG. It requires a divalent metal cation cofactor.

## Reactions among these elements
1. Dihydroxyacetone phosphate + NADH => Glycerol 3-phosphate + NAD; catalysed by Glycerol-3-phosphate dehydrogenase [NAD(+)], cytoplasmic (GPD1)
2. Osbondoyl-CoA + Glycerol 3-phosphate => Coenzyme A + LysoPA(22:5(4Z,7Z,10Z,13Z,16Z)/0:0); catalysed by Glycerol-3-phosphate acyltransferase (GPAM)

## Proteins
Glycerol-3-phosphate dehydrogenase [NAD(+)], cytoplasmic (GPD1, P21695); 1-Acyl-sn-glycerol-3-phosphate acyltransferase epsilon (AGPAT5, Q9NUQ2); Phosphatidate cytidylyltransferase 2 (CDS2, O95674); CDP-diacylglycerol--glycerol-3-phosphate 3-phosphatidyltransferase, mitochondrial (PGS1, Q32NB8); Phosphatidylglycerophosphatase and protein-tyrosine phosphatase 1 (PTPMT1, Q8WUK0); Cardiolipin synthase (CRLS1, Q9UJA2); Glycerol-3-phosphate acyltransferase

## Genes in the diagram
GPAM

## Metabolites
Coenzyme A; Cytidine monophosphate; Cytidine triphosphate; Dihydroxyacetone phosphate; Glycerol 3-phosphate; Hydrogen Ion; LysoPA(22:5(4Z,7Z,10Z,13Z,16Z)/0:0); NAD; NADH; Osbondoyl-CoA; PA(22:5(4Z,7Z,10Z,13Z,16Z)/18:4(6Z,9Z,12Z,15Z)); PG(16:0/16:0); Phosphate; Pyrophosphate; Stearidonoyl-CoA; Water

## References
PMID 16678169, PMID 21173190, PMID 22409430, PMID 18238778, PMID 16460752, PMID 24549054, PMID 7772607, PMID 14702039, PMID 17974005